A KEGG organism pathway
Organism: Alicyclobacillus dauci (Prokaryotes > Bacteria > Bacilli > Alicyclobacillus)
Genes are placed on KEGG's reference pathway by orthology. The organism may not use every step.

[Reaction sequence 1]
(1) Acetyl-[acyl-carrier protein] + Malonyl-[acyl-carrier protein] => Acetoacetyl-[acp]. Acetyl-[acyl-carrier protein] + Malonyl-[acyl-carrier protein] <=> Acetoacetyl-[acp] + CO2 + Acyl-carrier protein (R04355, EC 2.3.1.179). Catalysed by 3-oxoacyl-[acyl-carrier-protein] synthase II: NZD86_04900, fabF (NZD86_14355).
(2) Acetoacetyl-[acp] => (3R)-3-Hydroxybutanoyl-[acyl-carrier protein]. (3R)-3-Hydroxybutanoyl-[acyl-carrier protein] + NADP+ <=> Acetoacetyl-[acp] + NADPH + H+ (R04533, EC 1.1.1.100). Catalysed by 3-oxoacyl-[acyl-carrier protein] reductase: NZD86_02775, NZD86_08010, NZD86_08360, fabG (NZD86_14365), NZD86_14745, NZD86_15655, NZD86_15670, NZD86_18450.
(3) (3R)-3-Hydroxybutanoyl-[acyl-carrier protein] => But-2-enoyl-[acyl-carrier protein]. (3R)-3-Hydroxybutanoyl-[acyl-carrier protein] <=> But-2-enoyl-[acyl-carrier protein] + H2O (R04428, EC 4.2.1.59). Catalysed by 3-hydroxyacyl-[acyl-carrier-protein] dehydratase: fabZ (NZD86_22185).
(4) But-2-enoyl-[acyl-carrier protein] => Butyryl-[acp]. Butyryl-[acp] + NAD+ <=> But-2-enoyl-[acyl-carrier protein] + NADH + H+ (R04429, EC 1.3.1.9). Catalysed by enoyl-[acyl-carrier protein] reductase I: fabI (NZD86_16355). Alternatively: Butyryl-[acp] + NADP+ <=> But-2-enoyl-[acyl-carrier protein] + NADPH + H+ (R04430, EC 1.3.1.10, 1.3.1.104). Catalysed by enoyl-[acyl-carrier protein] reductase I: fabI; enoyl-[acyl-carrier protein] reductase III: fabL (NZD86_04905), NZD86_04985.
(5) Butyryl-[acp] + Malonyl-[acyl-carrier protein] => 3-Oxohexanoyl-[acp]. Butyryl-[acp] + Malonyl-[acyl-carrier protein] <=> 3-Oxohexanoyl-[acp] + CO2 + Acyl-carrier protein (R04952, EC 2.3.1.179). Catalysed by 3-oxoacyl-[acyl-carrier-protein] synthase II: NZD86_04900, fabF.
(6) 3-Oxohexanoyl-[acp] => (3R)-3-Hydroxyhexanoyl-[acyl-carrier protein]. (3R)-3-Hydroxyhexanoyl-[acyl-carrier protein] + NADP+ <=> 3-Oxohexanoyl-[acp] + NADPH + H+ (R04953, EC 1.1.1.100). Catalysed by 3-oxoacyl-[acyl-carrier protein] reductase: NZD86_02775, NZD86_08010, NZD86_08360, fabG, NZD86_14745, NZD86_15655, NZD86_15670, NZD86_18450.
(7) (3R)-3-Hydroxyhexanoyl-[acyl-carrier protein] => trans-Hex-2-enoyl-[acp]. (3R)-3-Hydroxyhexanoyl-[acyl-carrier protein] <=> trans-Hex-2-enoyl-[acp] + H2O (R04954, EC 4.2.1.59). Catalysed by 3-hydroxyacyl-[acyl-carrier-protein] dehydratase: fabZ.
(8) trans-Hex-2-enoyl-[acp] => Hexanoyl-[acp]. Hexanoyl-[acp] + NAD+ <=> trans-Hex-2-enoyl-[acp] + NADH + H+ (R04955, EC 1.3.1.9). Catalysed by enoyl-[acyl-carrier protein] reductase I: fabI. Alternatively: Hexanoyl-[acp] + NADP+ <=> trans-Hex-2-enoyl-[acp] + NADPH + H+ (R04956, EC 1.3.1.10, 1.3.1.104). Catalysed by enoyl-[acyl-carrier protein] reductase I: fabI; enoyl-[acyl-carrier protein] reductase III: fabL, NZD86_04985.
(9) Hexanoyl-[acp] + Malonyl-[acyl-carrier protein] => 3-Oxooctanoyl-[acp]. Hexanoyl-[acp] + Malonyl-[acyl-carrier protein] <=> 3-Oxooctanoyl-[acp] + CO2 + Acyl-carrier protein (R04957, EC 2.3.1.179). Catalysed by 3-oxoacyl-[acyl-carrier-protein] synthase II: NZD86_04900, fabF.
(10) 3-Oxooctanoyl-[acp] => (3R)-3-Hydroxyoctanoyl-[acyl-carrier protein]. (3R)-3-Hydroxyoctanoyl-[acyl-carrier protein] + NADP+ <=> 3-Oxooctanoyl-[acp] + NADPH + H+ (R04536, EC 1.1.1.100). Catalysed by 3-oxoacyl-[acyl-carrier protein] reductase: NZD86_02775, NZD86_08010, NZD86_08360, fabG, NZD86_14745, NZD86_15655, NZD86_15670, NZD86_18450.
(11) (3R)-3-Hydroxyoctanoyl-[acyl-carrier protein] => trans-Oct-2-enoyl-[acp]. (3R)-3-Hydroxyoctanoyl-[acyl-carrier protein] <=> trans-Oct-2-enoyl-[acp] + H2O (R04537, EC 4.2.1.59). Catalysed by 3-hydroxyacyl-[acyl-carrier-protein] dehydratase: fabZ.
(12) trans-Oct-2-enoyl-[acp] => Octanoyl-[acp]. Octanoyl-[acp] + NAD+ <=> trans-Oct-2-enoyl-[acp] + NADH + H+ (R04958, EC 1.3.1.9). Catalysed by enoyl-[acyl-carrier protein] reductase I: fabI. Alternatively: Octanoyl-[acp] + NADP+ <=> trans-Oct-2-enoyl-[acp] + NADPH + H+ (R04959, EC 1.3.1.10, 1.3.1.104). Catalysed by enoyl-[acyl-carrier protein] reductase I: fabI; enoyl-[acyl-carrier protein] reductase III: fabL, NZD86_04985.
(13) Octanoyl-[acp] + Malonyl-[acyl-carrier protein] => 3-Oxodecanoyl-[acp]. Octanoyl-[acp] + Malonyl-[acyl-carrier protein] <=> 3-Oxodecanoyl-[acp] + CO2 + Acyl-carrier protein (R04960, EC 2.3.1.179). Catalysed by 3-oxoacyl-[acyl-carrier-protein] synthase II: NZD86_04900, fabF.
(14) 3-Oxodecanoyl-[acp] => (3R)-3-Hydroxydecanoyl-[acyl-carrier protein]. (3R)-3-Hydroxydecanoyl-[acyl-carrier protein] + NADP+ <=> 3-Oxodecanoyl-[acp] + NADPH (R04534, EC 1.1.1.100). Catalysed by 3-oxoacyl-[acyl-carrier protein] reductase: NZD86_02775, NZD86_08010, NZD86_08360, fabG, NZD86_14745, NZD86_15655, NZD86_15670, NZD86_18450.
(15) (3R)-3-Hydroxydecanoyl-[acyl-carrier protein] => trans-Dec-2-enoyl-[acp]. (3R)-3-Hydroxydecanoyl-[acyl-carrier protein] <=> trans-Dec-2-enoyl-[acp] + H2O (R04535, EC 4.2.1.59). Catalysed by 3-hydroxyacyl-[acyl-carrier-protein] dehydratase: fabZ.
(16) trans-Dec-2-enoyl-[acp] => Decanoyl-[acp]. Decanoyl-[acp] + NAD+ <=> trans-Dec-2-enoyl-[acp] + NADH + H+ (R04961, EC 1.3.1.9). Catalysed by enoyl-[acyl-carrier protein] reductase I: fabI. Alternatively: Decanoyl-[acp] + NADP+ <=> trans-Dec-2-enoyl-[acp] + NADPH + H+ (R04962, EC 1.3.1.10, 1.3.1.104). Catalysed by enoyl-[acyl-carrier protein] reductase I: fabI; enoyl-[acyl-carrier protein] reductase III: fabL, NZD86_04985.
(17) Decanoyl-[acp] + Malonyl-[acyl-carrier protein] => 3-Oxododecanoyl-[acp]. Decanoyl-[acp] + Malonyl-[acyl-carrier protein] <=> 3-Oxododecanoyl-[acp] + CO2 + Acyl-carrier protein (R04963, EC 2.3.1.179). Catalysed by 3-oxoacyl-[acyl-carrier-protein] synthase II: NZD86_04900, fabF.
(18) 3-Oxododecanoyl-[acp] => (3R)-3-Hydroxydodecanoyl-[acyl-carrier protein]. (3R)-3-Hydroxydodecanoyl-[acyl-carrier protein] + NADP+ <=> 3-Oxododecanoyl-[acp] + NADPH + H+ (R04964, EC 1.1.1.100). Catalysed by 3-oxoacyl-[acyl-carrier protein] reductase: NZD86_02775, NZD86_08010, NZD86_08360, fabG, NZD86_14745, NZD86_15655, NZD86_15670, NZD86_18450.
(19) (3R)-3-Hydroxydodecanoyl-[acyl-carrier protein] => trans-Dodec-2-enoyl-[acp]. (3R)-3-Hydroxydodecanoyl-[acyl-carrier protein] <=> trans-Dodec-2-enoyl-[acp] + H2O (R04965, EC 4.2.1.59). Catalysed by 3-hydroxyacyl-[acyl-carrier-protein] dehydratase: fabZ.
(20) trans-Dodec-2-enoyl-[acp] => Dodecanoyl-[acyl-carrier protein]. Dodecanoyl-[acyl-carrier protein] + NAD+ <=> trans-Dodec-2-enoyl-[acp] + NADH + H+ (R04724, EC 1.3.1.9). Catalysed by enoyl-[acyl-carrier protein] reductase I: fabI. Alternatively: Dodecanoyl-[acyl-carrier protein] + NADP+ <=> trans-Dodec-2-enoyl-[acp] + NADPH + H+ (R04725, EC 1.3.1.10, 1.3.1.104). Catalysed by enoyl-[acyl-carrier protein] reductase I: fabI; enoyl-[acyl-carrier protein] reductase III: fabL, NZD86_04985.
(21) Dodecanoyl-[acyl-carrier protein] + Malonyl-[acyl-carrier protein] => 3-Oxotetradecanoyl-[acp]. Dodecanoyl-[acyl-carrier protein] + Malonyl-[acyl-carrier protein] <=> 3-Oxotetradecanoyl-[acp] + CO2 + Acyl-carrier protein (R04726, EC 2.3.1.179). Catalysed by 3-oxoacyl-[acyl-carrier-protein] synthase II: NZD86_04900, fabF.
(22) 3-Oxotetradecanoyl-[acp] => (3R)-3-Hydroxytetradecanoyl-[acyl-carrier protein]. (3R)-3-Hydroxytetradecanoyl-[acyl-carrier protein] + NADP+ <=> 3-Oxotetradecanoyl-[acp] + NADPH + H+ (R04566, EC 1.1.1.100). Catalysed by 3-oxoacyl-[acyl-carrier protein] reductase: NZD86_02775, NZD86_08010, NZD86_08360, fabG, NZD86_14745, NZD86_15655, NZD86_15670, NZD86_18450.
(23) (3R)-3-Hydroxytetradecanoyl-[acyl-carrier protein] => trans-Tetradec-2-enoyl-[acp]. (3R)-3-Hydroxytetradecanoyl-[acyl-carrier protein] <=> trans-Tetradec-2-enoyl-[acp] + H2O (R04568, EC 4.2.1.59). Catalysed by 3-hydroxyacyl-[acyl-carrier-protein] dehydratase: fabZ.
(24) trans-Tetradec-2-enoyl-[acp] => Tetradecanoyl-[acp]. Tetradecanoyl-[acp] + NAD+ <=> trans-Tetradec-2-enoyl-[acp] + NADH + H+ (R04966, EC 1.3.1.9). Catalysed by enoyl-[acyl-carrier protein] reductase I: fabI. Alternatively: Tetradecanoyl-[acp] + NADP+ <=> trans-Tetradec-2-enoyl-[acp] + NADPH + H+ (R04967, EC 1.3.1.10, 1.3.1.104). Catalysed by enoyl-[acyl-carrier protein] reductase I: fabI; enoyl-[acyl-carrier protein] reductase III: fabL, NZD86_04985.
(25) Tetradecanoyl-[acp] + Malonyl-[acyl-carrier protein] => 3-Oxohexadecanoyl-[acp]. Tetradecanoyl-[acp] + Malonyl-[acyl-carrier protein] <=> 3-Oxohexadecanoyl-[acp] + CO2 + Acyl-carrier protein (R04968, EC 2.3.1.179). Catalysed by 3-oxoacyl-[acyl-carrier-protein] synthase II: NZD86_04900, fabF.
(26) 3-Oxohexadecanoyl-[acp] => (3R)-3-Hydroxypalmitoyl-[acyl-carrier protein]. (3R)-3-Hydroxypalmitoyl-[acyl-carrier protein] + NADP+ <=> 3-Oxohexadecanoyl-[acp] + NADPH + H+ (R04543, EC 1.1.1.100). Catalysed by 3-oxoacyl-[acyl-carrier protein] reductase: NZD86_02775, NZD86_08010, NZD86_08360, fabG, NZD86_14745, NZD86_15655, NZD86_15670, NZD86_18450.
(27) (3R)-3-Hydroxypalmitoyl-[acyl-carrier protein] => trans-Hexadec-2-enoyl-[acp]. (3R)-3-Hydroxypalmitoyl-[acyl-carrier protein] <=> trans-Hexadec-2-enoyl-[acp] + H2O (R04544, EC 4.2.1.59). Catalysed by 3-hydroxyacyl-[acyl-carrier-protein] dehydratase: fabZ.
(28) trans-Hexadec-2-enoyl-[acp] => Hexadecanoyl-[acp]. Hexadecanoyl-[acp] + NAD+ <=> trans-Hexadec-2-enoyl-[acp] + NADH + H+ (R04969, EC 1.3.1.9). Catalysed by enoyl-[acyl-carrier protein] reductase I: fabI. Alternatively: Hexadecanoyl-[acp] + NADP+ <=> trans-Hexadec-2-enoyl-[acp] + NADPH + H+ (R04970, EC 1.3.1.10, 1.3.1.104). Catalysed by enoyl-[acyl-carrier protein] reductase I: fabI; enoyl-[acyl-carrier protein] reductase III: fabL, NZD86_04985.

[Reaction sequence 2 (genes listed for only part of it)]
(1) Acetyl-CoA => Malonyl-CoA. ATP + Acetyl-CoA + HCO3- <=> ADP + Orthophosphate + Malonyl-CoA (R00742, EC 6.4.1.2). Catalysed by acetyl-CoA carboxylase, biotin carboxylase subunit: NZD86_09680, accC (NZD86_11235); acetyl-CoA carboxylase carboxyl transferase subunit alpha: NZD86_05460; acetyl-CoA carboxylase carboxyl transferase subunit beta: accD (NZD86_05455); acetyl-CoA carboxylase biotin carboxyl carrier protein: NZD86_09685, accB (NZD86_11230).
(2) Malonyl-CoA => Malonyl-[acyl-carrier protein]. Malonyl-CoA + Acyl-carrier protein <=> CoA + Malonyl-[acyl-carrier protein] (R01626, EC 2.3.1.39). Catalysed by [acyl-carrier-protein] S-malonyltransferase: fabD (NZD86_14370).
(3) From the substrate of step 1: Acetyl-CoA => Acetyl-[acyl-carrier protein]. Reaction R01624. No gene is listed for this step.
(4) Acetyl-[acyl-carrier protein] + Malonyl-[acyl-carrier protein] => Acetoacetyl-[acp]. Reaction R04355 (NZD86_04900, fabF), as in step 1 of reaction sequence 1.
  Alternative to steps 3-4: Acetyl-CoA + Malonyl-[acyl-carrier protein] => Acetoacetyl-[acp]. Acetyl-CoA + Malonyl-[acyl-carrier protein] <=> Acetoacetyl-[acp] + CoA + CO2 (R10707, EC 2.3.1.180). Catalysed by 3-oxoacyl-[acyl-carrier-protein] synthase III: NZD86_14375, NZD86_18535.

[Reaction sequence 3 (genes listed for only part of it)]
(1) Palmitoyl-CoA => trans-Hexadec-2-enoyl-CoA. Palmitoyl-CoA + FAD <=> trans-Hexadec-2-enoyl-CoA + FADH2 (R01279, EC 1.3.8.7). Catalysed by acyl-CoA dehydrogenase: NZD86_00740, NZD86_02780, NZD86_18065, NZD86_18470.
(2) trans-Hexadec-2-enoyl-CoA <=> (S)-3-Hydroxyhexadecanoyl-CoA. Reaction R04738. No gene is listed for this step.
(3) (S)-3-Hydroxyhexadecanoyl-CoA <=> 3-Oxopalmitoyl-CoA. (S)-3-Hydroxyhexadecanoyl-CoA + NAD+ <=> 3-Oxopalmitoyl-CoA + NADH + H+ (R04737, EC 1.1.1.35). Catalysed by 3-hydroxyacyl-CoA dehydrogenase: NZD86_16085.
(4) 3-Oxopalmitoyl-CoA <=> Tetradecanoyl-CoA + Acetyl-CoA. Tetradecanoyl-CoA + Acetyl-CoA <=> CoA + 3-Oxopalmitoyl-CoA (R03991, EC 2.3.1.16). Catalysed by acetyl-CoA acyltransferase: NZD86_18455, NZD86_04400, NZD86_16080.
(5) Tetradecanoyl-CoA => trans-Tetradec-2-enoyl-CoA. Tetradecanoyl-CoA + FAD <=> trans-Tetradec-2-enoyl-CoA + FADH2 (R03990, EC 1.3.8.7). Catalysed by acyl-CoA dehydrogenase: NZD86_00740, NZD86_02780, NZD86_18065, NZD86_18470.
(6) trans-Tetradec-2-enoyl-CoA <=> (S)-3-Hydroxytetradecanoyl-CoA. Reaction R04740. No gene is listed for this step.
(7) (S)-3-Hydroxytetradecanoyl-CoA <=> 3-Oxotetradecanoyl-CoA. (S)-3-Hydroxytetradecanoyl-CoA + NAD+ <=> 3-Oxotetradecanoyl-CoA + NADH (R04739, EC 1.1.1.35). Catalysed by 3-hydroxyacyl-CoA dehydrogenase: NZD86_16085.
(8) 3-Oxotetradecanoyl-CoA <=> Lauroyl-CoA + Acetyl-CoA. Lauroyl-CoA + Acetyl-CoA <=> CoA + 3-Oxotetradecanoyl-CoA (R03858, EC 2.3.1.16). Catalysed by acetyl-CoA acyltransferase: NZD86_18455, NZD86_04400, NZD86_16080.
(9) Lauroyl-CoA => 2-trans-Dodecenoyl-CoA. Lauroyl-CoA + FAD <=> 2-trans-Dodecenoyl-CoA + FADH2 (R03857, EC 1.3.8.7). Catalysed by acyl-CoA dehydrogenase: NZD86_00740, NZD86_02780, NZD86_18065, NZD86_18470.
(10) 2-trans-Dodecenoyl-CoA <=> (S)-3-Hydroxydodecanoyl-CoA. Reaction R04170. No gene is listed for this step.
(11) (S)-3-Hydroxydodecanoyl-CoA <=> 3-Oxododecanoyl-CoA. (S)-3-Hydroxydodecanoyl-CoA + NAD+ <=> 3-Oxododecanoyl-CoA + NADH + H+ (R04741, EC 1.1.1.35). Catalysed by 3-hydroxyacyl-CoA dehydrogenase: NZD86_16085.
(12) 3-Oxododecanoyl-CoA <=> Decanoyl-CoA + Acetyl-CoA. Decanoyl-CoA + Acetyl-CoA <=> CoA + 3-Oxododecanoyl-CoA (R04742, EC 2.3.1.16). Catalysed by acetyl-CoA acyltransferase: NZD86_18455, NZD86_04400, NZD86_16080.
(13) Decanoyl-CoA => trans-Dec-2-enoyl-CoA. Decanoyl-CoA + FAD <=> trans-Dec-2-enoyl-CoA + FADH2 (R04754, EC 1.3.8.7). Catalysed by acyl-CoA dehydrogenase: NZD86_00740, NZD86_02780, NZD86_18065, NZD86_18470.
(14) trans-Dec-2-enoyl-CoA <=> (S)-Hydroxydecanoyl-CoA. Reaction R04744. No gene is listed for this step.
(15) (S)-Hydroxydecanoyl-CoA <=> 3-Oxodecanoyl-CoA. (S)-Hydroxydecanoyl-CoA + NAD+ <=> 3-Oxodecanoyl-CoA + NADH + H+ (R04743, EC 1.1.1.35). Catalysed by 3-hydroxyacyl-CoA dehydrogenase: NZD86_16085.
(16) 3-Oxodecanoyl-CoA <=> Octanoyl-CoA + Acetyl-CoA. Octanoyl-CoA + Acetyl-CoA <=> CoA + 3-Oxodecanoyl-CoA (R03778, EC 2.3.1.16). Catalysed by acetyl-CoA acyltransferase: NZD86_18455, NZD86_04400, NZD86_16080.
(17) Octanoyl-CoA => trans-Oct-2-enoyl-CoA. Octanoyl-CoA + FAD <=> trans-Oct-2-enoyl-CoA + FADH2 (R03777, EC 1.3.8.7). Catalysed by acyl-CoA dehydrogenase: NZD86_00740, NZD86_02780, NZD86_18065, NZD86_18470.
(18) trans-Oct-2-enoyl-CoA <=> (S)-3-Hydroxyoctanoyl-CoA. Reaction R04746. No gene is listed for this step.
(19) (S)-3-Hydroxyoctanoyl-CoA <=> 3-Oxooctanoyl-CoA. (S)-3-Hydroxyoctanoyl-CoA + NAD+ <=> 3-Oxooctanoyl-CoA + NADH + H+ (R04745, EC 1.1.1.35). Catalysed by 3-hydroxyacyl-CoA dehydrogenase: NZD86_16085.
(20) 3-Oxooctanoyl-CoA <=> Hexanoyl-CoA + Acetyl-CoA. Hexanoyl-CoA + Acetyl-CoA <=> CoA + 3-Oxooctanoyl-CoA (R04747, EC 2.3.1.16). Catalysed by acetyl-CoA acyltransferase: NZD86_18455, NZD86_04400, NZD86_16080.
(21) Hexanoyl-CoA => trans-Hex-2-enoyl-CoA. Hexanoyl-CoA + FAD <=> trans-Hex-2-enoyl-CoA + FADH2 (R04751, EC 1.3.8.1, 1.3.8.7). Catalysed by butyryl-CoA dehydrogenase: NZD86_22455; acyl-CoA dehydrogenase: NZD86_00740, NZD86_02780, NZD86_18065, NZD86_18470.
(22) trans-Hex-2-enoyl-CoA <=> (S)-Hydroxyhexanoyl-CoA. Reaction R04749. No gene is listed for this step.
(23) (S)-Hydroxyhexanoyl-CoA <=> 3-Oxohexanoyl-CoA. (S)-Hydroxyhexanoyl-CoA + NAD+ <=> 3-Oxohexanoyl-CoA + NADH + H+ (R04748, EC 1.1.1.35). Catalysed by 3-hydroxyacyl-CoA dehydrogenase: NZD86_16085.
(24) 3-Oxohexanoyl-CoA <=> Butanoyl-CoA + Acetyl-CoA. Acetyl-CoA + Butanoyl-CoA <=> CoA + 3-Oxohexanoyl-CoA (R01177, EC 2.3.1.16, 2.3.1.9). Catalysed by acetyl-CoA C-acetyltransferase: NZD86_02830, NZD86_18330, NZD86_18455, NZD86_22475; acetyl-CoA acyltransferase: NZD86_18455, NZD86_04400, NZD86_16080.
(25) Butanoyl-CoA <=> Crotonoyl-CoA. Butanoyl-CoA + FAD <=> FADH2 + Crotonoyl-CoA (R01175, EC 1.3.8.1, 1.3.8.7). Catalysed by butyryl-CoA dehydrogenase: NZD86_22455; acyl-CoA dehydrogenase: NZD86_00740, NZD86_02780, NZD86_18065, NZD86_18470.
(26) Crotonoyl-CoA <=> (S)-3-Hydroxybutanoyl-CoA. Reaction R03026. No gene is listed for this step.
(27) (S)-3-Hydroxybutanoyl-CoA <=> Acetoacetyl-CoA. (S)-3-Hydroxybutanoyl-CoA + NAD+ <=> Acetoacetyl-CoA + NADH + H+ (R01975, EC 1.1.1.35). Catalysed by 3-hydroxyacyl-CoA dehydrogenase: NZD86_16085.
(28) Acetoacetyl-CoA <=> Acetyl-CoA. 2 Acetyl-CoA <=> CoA + Acetoacetyl-CoA (R00238, EC 2.3.1.16, 2.3.1.9). Catalysed by acetyl-CoA C-acetyltransferase: NZD86_02830, NZD86_18330, NZD86_18455, NZD86_22475; acetyl-CoA acyltransferase: NZD86_18455, NZD86_04400, NZD86_16080.

[Further reactions]
  Hexadecanoyl-[acp] => 3-Oxostearoyl-[acp]. Hexadecanoyl-[acp] + Malonyl-[acyl-carrier protein] <=> 3-Oxostearoyl-[acp] + Acyl-carrier protein + CO2 (R07762, EC 2.3.1.179). Catalysed by 3-oxoacyl-[acyl-carrier-protein] synthase II: NZD86_04900, fabF.
  3-Oxostearoyl-[acp] => (3R)-3-Hydroxyoctadecanoyl-[acyl-carrier protein]. 3-Oxostearoyl-[acp] + NADPH + H+ <=> (3R)-3-Hydroxyoctadecanoyl-[acyl-carrier protein] + NADP+ (R07763, EC 1.1.1.100). Catalysed by 3-oxoacyl-[acyl-carrier protein] reductase: NZD86_02775, NZD86_08010, NZD86_08360, fabG, NZD86_14745, NZD86_15655, NZD86_15670, NZD86_18450.
  (3R)-3-Hydroxyoctadecanoyl-[acyl-carrier protein] => (2E)-Octadecenoyl-[acp]. (3R)-3-Hydroxyoctadecanoyl-[acyl-carrier protein] <=> (2E)-Octadecenoyl-[acp] + H2O (R07764, EC 2.3.1.-, 4.2.1.-). Catalysed by 3-hydroxyacyl-[acyl-carrier-protein] dehydratase: fabZ.
  (2E)-Octadecenoyl-[acp] => Octadecanoyl-[acyl-carrier protein]. (2E)-Octadecenoyl-[acp] + NADH + H+ <=> Octadecanoyl-[acyl-carrier protein] + NAD+ (R07765, EC 1.3.1.9). Catalysed by enoyl-[acyl-carrier protein] reductase I: fabI.

The pathway described above: Fatty acid metabolism - Alicyclobacillus dauci
KEGG pathway adau01212
Class: Pathway map

[Modules complete in this genome]
  Fatty acid biosynthesis, initiation (M00082)
  Fatty acid biosynthesis, elongation (M00083)
